# Sulfur cycle - Rhizobium rhizogenes K84
KEGG pathway ara01320
Organism: Rhizobium rhizogenes K84 (Prokaryotes > Bacteria > Alphaproteobacteria > Rhizobium)
Projected from a reference pathway through KEGG orthologs, so not all of it need apply to this organism.
Class: Pathway map

Sulfur is one of the six most common chemical elements CHNOPS that constitute living organisms. This map shows a biogeochemical cycle of sulfur compounds and how different microorganisms are responsible for chemical transformations under different environments including atmospheric, hydrospheric and lithospheric environments. Details of chemical reactions and responsible enzymes are shown in map00920 for Sulfur metabolism. Here chemical transformations are represented by KEGG modules, including sulfur reduction from elemental sulfur to hydrogen sulfide by sulfur-reducing bacteria and archaea, sulfide oxidation from hydrogen sulfide to elemental sulfur by sulfur-oxidizing phototrophs, sulfur oxidataion from thiosulfate to sulfate by sulfur-oxidizing chemotrophs, dissimilatory sulfate reduction by sulfate-reducing bacteria and archaea, and assimilatory sulfate reduction by both prokaryotes and eukaryotes excluding animals.

Reactions:
  Sulfate => Adenylyl sulfate. ATP + Sulfate <=> Diphosphate + Adenylyl sulfate (R00529, EC 2.7.7.4). Catalysed by sulfate adenylyltransferase subunit 1: cysN (Arad_1342); sulfate adenylyltransferase subunit 2: cysD (Arad_1343).
  3'-Phosphoadenylyl sulfate => Sulfite. Thioredoxin + 3'-Phosphoadenylyl sulfate <=> Thioredoxin disulfide + Sulfite + Adenosine 3',5'-bisphosphate (R02021, EC 1.8.4.8). Catalysed by phosphoadenosine phosphosulfate reductase: cysH (Arad_1345).
  Sulfite => Hydrogen sulfide. Hydrogen sulfide + 3 NADP+ + 3 H2O <=> Sulfite + 3 NADPH + 3 H+ (R00858, EC 1.8.1.2). Catalysed by sulfite reductase (NADPH) hemoprotein beta-component: cysI (Arad_2279).
  Hydrogen sulfide => L-Cysteine. O-Acetyl-L-serine + Hydrogen sulfide <=> L-Cysteine + Acetate (R00897, EC 2.5.1.47). Catalysed by cysteine synthase: cysK1 (Arad_0552), Arad_12357, Arad_12456, cysK2 (Arad_2081).
  Links S,S-Dimethyl-beta-propiothetin and Acrylic acid + Dimethyl sulfide. S,S-Dimethyl-beta-propiothetin <=> Dimethyl sulfide + Acrylic acid (R02574, EC 4.4.1.3). Catalysed by dimethylpropiothetin dethiomethylase: Arad_2796.

Modules complete in this genome:
  Cysteine biosynthesis, serine => cysteine (M00021)
